MEint1719_SEED_model (celawson87/reverseEcology): Glycerophospholipid metabolism
Organism: an organism or community that the file does not name
4 reactions and 3 genes.
The model file names no subsystems; reactions are grouped by the subsystem or pathway that their identifiers have in BiGG, VMH, KEGG or MetaCyc, so a group may be only a fragment of its pathway.

- H2O + Glycerophosphoethanolamine => Aminoethanol + Glycerol-3-phosphate in the cytosol_0. sn-Glycero-3-phosphoethanolamine glycerophosphohydrolase (EC 3.1.4.2), encoded by MEint1719_CDS_3394 or MEint1719_CDS_2651.
- NADP + Glycerol-3-phosphate <=> H+ + Glycerone-phosphate + NADPH in the cytosol_0. sn-Glycerol-3-phosphate:NADP+ 2-oxidoreductase (EC 1.1.1.261), encoded by MEint1719_CDS_2937.
- Glycerol-3-phosphate + NAD <=> H+ + NADH + Glycerone-phosphate in the cytosol_0. sn-Glycerol-3-phosphate:NAD+ 2-oxidoreductase (EC 1.1.1.8), encoded by MEint1719_CDS_2937.
- Glycerophosphocholine + H2O => Glycerol-3-phosphate + Choline in the cytosol_0. sn-Glycero-3-phosphocholine glycerophosphohydrolase (EC 3.1.4.2), encoded by MEint1719_CDS_3394 or MEint1719_CDS_2651.

Genes: MEint1719_CDS_3394, MEint1719_CDS_2651, MEint1719_CDS_2937